One subsystem of KBase model GCF_000961095.1, a genome-scale metabolic model of Paenibacillus beijingensis: 7 reactions and 6 genes.
The model file names no subsystems; reactions are grouped by the subsystem or pathway that their identifiers have in BiGG, VMH, KEGG or MetaCyc, so a group may be only a fragment of its pathway.

- NAD + CoA + 3-Oxo-2-methylpropanoate <-> NADH + CO2 + Propionyl-CoA in the cytosol. 2-Methyl-3-oxopropanoate:NAD+ oxidoreductase (CoA-propanoylating) (EC 1.2.1.27), encoded by VN24_RS02845. KEGG R00922.
- CoA + 2-Oxobutyrate <-> Formate + Propionyl-CoA in the cytosol. propanoyl-CoA:formate C-propanoyltransferase (EC 2.3.1.-, 2.3.1.54), encoded by VN24_RS13495. KEGG R06987.
- ATP + CoA + Propionate <-> ADP + Phosphate + Propionyl-CoA in the cytosol. Propanoate:CoA ligase (ADP-forming) (EC 6.2.1.13), encoded by VN24_RS19955. KEGG R00920.
- Glycerone-phosphate -> Phosphate + 2-Oxopropanal in the cytosol. glycerone-phosphate phosphate-lyase (methylglyoxal-forming) (EC 4.2.3.3), encoded by VN24_RS24580. KEGG R01016.
- PPi + Propionyladenylate -> ATP + Propionate in the cytosol. ATP:propanoate adenylyltransferase (EC 6.2.1.1, 6.2.1.17), encoded by VN24_RS19955. KEGG R01354.
- ATP + Propionate <-> ADP + Propionyl phosphate in the cytosol. ATP:propanoate phosphotransferase (EC 2.7.2.1, 2.7.2.15), encoded by VN24_RS13385 and VN24_RS24500. KEGG R01353.
- CoA + Propionyladenylate -> AMP + H+ + Propionyl-CoA in the cytosol. Propionyladenylate:CoA propionyltransferase (EC 6.2.1.1, 6.2.1.17), encoded by VN24_RS19955. KEGG R00926.

Subsystem: Propanoate metabolism